Lreu_ca_0531 (Lactobacillus_reuteri_MM41A_GEM): Cell Envelope Biosynthesis
Organism: Limosilactobacillus reuteri
101 reactions and 26 genes.
The model file names no subsystems; reactions are grouped by the subsystem or pathway that their identifiers have in BiGG, VMH, KEGG or MetaCyc, so a group may be only a fragment of its pathway.

1. 3-oxoacyl-[acyl-carrier-protein] reductase (n-C4:0), EC 1.1.1.100
   Acetoacetyl-ACP + H+ + NADPH ⇌ (3R)-3-Hydroxyacyl-[acyl-carrier protein] + NADP+  (cytosol)
   Genes: G_MBLCLPDI_00742 or G_MBLCLPDI_01084

2. 3-hydroxyacyl-[acyl-carrier-protein] dehydratase (n-C4:0), EC 4.2.1.58
   (3R)-3-Hydroxyacyl-[acyl-carrier protein] → But-2-enoyl-[acyl-carrier protein] + H2O  (cytosol)
   Genes: G_MBLCLPDI_01081

3. Enoyl-[acyl-carrier-protein] reductase (NADH) (n-C4:0), EC 2.3.1.-
   But-2-enoyl-[acyl-carrier protein] + H+ + NADH → Butyryl-ACP (n-C4:0ACP) + NAD+  (cytosol)
   Genes: G_MBLCLPDI_01077

4. 3-oxoacyl-[acyl-carrier-protein] synthase (n-C6:0), EC 2.3.1.86
   Butyryl-ACP (n-C4:0ACP) + H+ + Malonyl-[acyl-carrier protein] → 3-Oxohexanoyl-[acyl-carrier protein] + Acyl carrier protein + CO2  (cytosol)
   Genes: G_MBLCLPDI_01083

5. 3-oxoacyl-[acyl-carrier-protein] reductase (n-C6:0), EC 1.1.1.100, 2.3.1.-, 2.3.1.85
   3-Oxohexanoyl-[acyl-carrier protein] + H+ + NADPH ⇌ (R)-3-Hydroxyhexanoyl-[acyl-carrier protein] + NADP+  (cytosol)
   Genes: G_MBLCLPDI_00742 or G_MBLCLPDI_01084

6. 3-hydroxyacyl-[acyl-carrier-protein] dehydratase (n-C6:0), EC 2.3.1.-, 2.3.1.85, 2.3.1.86
   (R)-3-Hydroxyhexanoyl-[acyl-carrier protein] → H2O + Trans-Hex-2-enoyl-[acyl-carrier protein]  (cytosol)
   Genes: G_MBLCLPDI_01081

7. Enoyl-[acyl-carrier-protein] reductase (NADH) (n-C6:0), EC 2.3.1.-
   H+ + NADH + Trans-Hex-2-enoyl-[acyl-carrier protein] → Hexanoyl-ACP (n-C6:0ACP) + NAD+  (cytosol)
   Genes: G_MBLCLPDI_01077

8. 3-oxoacyl-[acyl-carrier-protein] synthase (n-C8:0), EC 2.3.1.86
   H+ + Hexanoyl-ACP (n-C6:0ACP) + Malonyl-[acyl-carrier protein] → 3-Oxooctanoyl-[acyl-carrier protein] + Acyl carrier protein + CO2  (cytosol)
   Genes: G_MBLCLPDI_01083

9. 3-oxoacyl-[acyl-carrier-protein] reductase (n-C8:0), EC 1.1.1.100, 2.3.1.-, 2.3.1.85
   3-Oxooctanoyl-[acyl-carrier protein] + H+ + NADPH ⇌ (R)-3-Hydroxyoctanoyl-[acyl-carrier protein] + NADP+  (cytosol)
   Genes: G_MBLCLPDI_00742 or G_MBLCLPDI_01084

10. 3-hydroxyacyl-[acyl-carrier-protein] dehydratase (n-C8:0), EC 2.3.1.-, 2.3.1.85, 2.3.1.86
   (R)-3-Hydroxyoctanoyl-[acyl-carrier protein] → H2O + Trans-Oct-2-enoyl-[acyl-carrier protein]  (cytosol)
   Genes: G_MBLCLPDI_01081

11. Enoyl-[acyl-carrier-protein] reductase (NADH) (n-C8:0), EC 2.3.1.-
   H+ + NADH + Trans-Oct-2-enoyl-[acyl-carrier protein] → NAD+ + Octanoyl-ACP (n-C8:0ACP)  (cytosol)
   Genes: G_MBLCLPDI_01077

12. 3-oxoacyl-[acyl-carrier-protein] synthase (n-C10:0), EC 2.3.1.86
   H+ + Malonyl-[acyl-carrier protein] + Octanoyl-ACP (n-C8:0ACP) → 3-Oxodecanoyl-[acyl-carrier protein] + Acyl carrier protein + CO2  (cytosol)
   Genes: G_MBLCLPDI_01083

13. 3-oxoacyl-[acyl-carrier-protein] reductase (n-C10:0), EC 1.1.1.100, 2.3.1.-, 2.3.1.85
   3-Oxodecanoyl-[acyl-carrier protein] + H+ + NADPH ⇌ (R)-3-Hydroxydecanoyl-[acyl-carrier protein] + NADP+  (cytosol)
   Genes: G_MBLCLPDI_00742 or G_MBLCLPDI_01084

14. 3-hydroxyacyl-[acyl-carrier-protein] dehydratase (n-C10:0), EC 2.3.1.-, 2.3.1.85, 2.3.1.86
   (R)-3-Hydroxydecanoyl-[acyl-carrier protein] → H2O + Trans-Dec-2-enoyl-[acyl-carrier protein]  (cytosol)
   Genes: G_MBLCLPDI_01081

15. Enoyl-[acyl-carrier-protein] reductase (NADH) (n-C10:0), EC 2.3.1.-
   H+ + NADH + Trans-Dec-2-enoyl-[acyl-carrier protein] → Decanoyl-ACP (n-C10:0ACP) + NAD+  (cytosol)
   Genes: G_MBLCLPDI_01077

16. 3-oxoacyl-[acyl-carrier-protein] synthase (n-C12:0), EC 2.3.1.86
   Decanoyl-ACP (n-C10:0ACP) + H+ + Malonyl-[acyl-carrier protein] → 3-Oxododecanoyl-[acyl-carrier protein] + Acyl carrier protein + CO2  (cytosol)
   Genes: G_MBLCLPDI_01083

17. 3-oxoacyl-[acyl-carrier-protein] reductase (n-C12:0), EC 1.1.1.100, 2.3.1.-, 2.3.1.85
   3-Oxododecanoyl-[acyl-carrier protein] + H+ + NADPH ⇌ (R)-3-Hydroxydodecanoyl-[acyl-carrier protein] + NADP+  (cytosol)
   Genes: G_MBLCLPDI_00742 or G_MBLCLPDI_01084

18. 3-hydroxyacyl-[acyl-carrier-protein] dehydratase (n-C12:0), EC 2.3.1.-, 2.3.1.85, 2.3.1.86
   (R)-3-Hydroxydodecanoyl-[acyl-carrier protein] → H2O + Trans-Dodec-2-enoyl-[acyl-carrier protein]  (cytosol)
   Genes: G_MBLCLPDI_01081

19. Enoyl-[acyl-carrier-protein] reductase (NADH) (n-C12:0), EC 2.3.1.-
   H+ + NADH + Trans-Dodec-2-enoyl-[acyl-carrier protein] → Dodecanoyl-ACP (n-C12:0ACP) + NAD+  (cytosol)
   Genes: G_MBLCLPDI_01077

20. 3-oxoacyl-[acyl-carrier-protein] synthase (n-C14:0), EC 2.3.1.86
   Dodecanoyl-ACP (n-C12:0ACP) + H+ + Malonyl-[acyl-carrier protein] → 3-Oxotetradecanoyl-[acyl-carrier protein] + Acyl carrier protein + CO2  (cytosol)
   Genes: G_MBLCLPDI_01083

21. 3-oxoacyl-[acyl-carrier-protein] reductase (n-C14:0), EC 1.1.1.100, 2.3.1.-, 2.3.1.85
   3-Oxotetradecanoyl-[acyl-carrier protein] + H+ + NADPH ⇌ (R)-3-Hydroxytetradecanoyl-[acyl-carrier protein] + NADP+  (cytosol)
   Genes: G_MBLCLPDI_00742 or G_MBLCLPDI_01084

22. 3-hydroxyacyl-[acyl-carrier-protein] dehydratase (n-C14:0), EC 2.3.1.-, 2.3.1.85, 2.3.1.86
   (R)-3-Hydroxytetradecanoyl-[acyl-carrier protein] → H2O + Trans-Tetradec-2-enoyl-[acyl-carrier protein]  (cytosol)
   Genes: G_MBLCLPDI_01081

23. Enoyl-[acyl-carrier-protein] reductase (NADH) (n-C14:0), EC 2.3.1.-
   H+ + NADH + Trans-Tetradec-2-enoyl-[acyl-carrier protein] → Myristoyl-ACP (n-C14:0ACP) + NAD+  (cytosol)
   Genes: G_MBLCLPDI_01077

24. 3-oxoacyl-[acyl-carrier-protein] synthase (n-C16:0), EC 2.3.1.86
   H+ + Malonyl-[acyl-carrier protein] + Myristoyl-ACP (n-C14:0ACP) → 3-Oxohexadecanoyl-[acyl-carrier protein] + Acyl carrier protein + CO2  (cytosol)
   Genes: G_MBLCLPDI_01083

25. 3-oxoacyl-[acyl-carrier-protein] reductase (n-C16:0), EC 1.1.1.100, 2.3.1.-, 2.3.1.85
   3-Oxohexadecanoyl-[acyl-carrier protein] + H+ + NADPH ⇌ R-3-hydroxypalmitoyl-[acyl-carrier protein] + NADP+  (cytosol)
   Genes: G_MBLCLPDI_00742 or G_MBLCLPDI_01084

26. 3-hydroxyacyl-[acyl-carrier-protein] dehydratase (n-C16:0), EC 2.3.1.-, 2.3.1.85, 2.3.1.86
   R-3-hydroxypalmitoyl-[acyl-carrier protein] → H2O + Trans-Hexadec-2-enoyl-[acyl-carrier protein]  (cytosol)
   Genes: G_MBLCLPDI_01081

27. Enoyl-[acyl-carrier-protein] reductase (NADH) (n-C16:0), EC 1.3.1.9
   H+ + NADH + Trans-Hexadec-2-enoyl-[acyl-carrier protein] → NAD+ + Palmitoyl-ACP (n-C16:0ACP)  (cytosol)
   Genes: G_MBLCLPDI_01077

28. 3-oxoacyl-[acyl-carrier-protein] synthase (n-C18:0), EC 2.3.1.41
   H+ + Malonyl-[acyl-carrier protein] + Palmitoyl-ACP (n-C16:0ACP) → 3-Oxooctadecanoyl-[acyl-carrier protein] + Acyl carrier protein + CO2  (cytosol)
   Genes: G_MBLCLPDI_01083

29. 3-oxoacyl-[acyl-carrier-protein] reductase (n-C18:0), EC 1.1.1.100
   3-Oxooctadecanoyl-[acyl-carrier protein] + H+ + NADPH ⇌ (R)-3-Hydroxyoctadecanoyl-[acyl-carrier protein] + NADP+  (cytosol)
   Genes: G_MBLCLPDI_00742 or G_MBLCLPDI_01084

30. 3-hydroxyacyl-[acyl-carrier-protein] dehydratase (n-C18:0), EC 2.3.1.-, 4.2.1.-, 4.2.1.61
   (R)-3-Hydroxyoctadecanoyl-[acyl-carrier protein] → H2O + Trans-octadec-2-enoyl-[acyl-carrier protein]  (cytosol)
   Genes: G_MBLCLPDI_01081

31. Enoyl-[acyl-carrier-protein] reductase (NADH) (n-C18:0), EC 1.3.1.9
   H+ + NADH + Trans-octadec-2-enoyl-[acyl-carrier protein] → NAD+ + Octadecanoyl-ACP (n-C18:0ACP)  (cytosol)
   Genes: G_MBLCLPDI_01077

32. Enoyl-[acyl-carrier-protein] reductase (NADPH) (n-C18:0), EC 1.3.1.10
   H+ + NADPH + Trans-octadec-2-enoyl-[acyl-carrier protein] → NADP+ + Octadecanoyl-ACP (n-C18:0ACP)  (cytosol)
   Genes: G_MBLCLPDI_01077

33. Acyl-[acyl-carrier-protein] synthetase (n-C14:0), EC 6.2.1.20
   Acyl carrier protein + ATP + Tetradecanoate (n-C14:0) → AMP + Myristoyl-ACP (n-C14:0ACP) + Diphosphate  (cytosol)
   Genes: G_MBLCLPDI_01292

34. Acyl-[acyl-carrier-protein] synthetase  (n-C14:1), EC 6.2.1.20
   Acyl carrier protein + ATP + Tetradecenoate (n-C14:1) → AMP + Diphosphate + Cis-tetradec-7-enoyl-[acyl-carrier protein] (n-C14:1)  (cytosol)
   Genes: G_MBLCLPDI_01292

35. 3-oxoacyl-[acyl-carrier-protein] synthase (n-C16:1), EC 2.3.1.41
   H+ + Malonyl-[acyl-carrier protein] + Cis-tetradec-7-enoyl-[acyl-carrier protein] (n-C14:1) → 3-oxo-cis-palm-9-eoyl-[acyl-carrier protein] + Acyl carrier protein + CO2  (cytosol)
   Genes: G_MBLCLPDI_01083

36. 3-oxoacyl-[acyl-carrier-protein] reductase (n-C16:1), EC 1.1.1.100
   3-oxo-cis-palm-9-eoyl-[acyl-carrier protein] + H+ + NADPH → (R)-3-hydroxy-cis-palm-9-eoyl-[acyl-carrier protein] + NADP+  (cytosol)
   Genes: G_MBLCLPDI_00742 or G_MBLCLPDI_01084

37. 3-hydroxyacyl-[acyl-carrier-protein] dehydratase (n-C16:1), EC 4.2.1.61
   (R)-3-hydroxy-cis-palm-9-eoyl-[acyl-carrier protein] → H2O + Trans-3-cis-9-palmitoleoyl-[acyl-carrier protein]  (cytosol)
   Genes: G_MBLCLPDI_01081

38. Enoyl-[acyl-carrier-protein] reductase (NADH) (n-C16:1), EC 1.3.1.9
   H+ + NADH + Trans-3-cis-9-palmitoleoyl-[acyl-carrier protein] → Cis-hexadec-9-enoyl-[acyl-carrier protein] (n-C16:1) + NAD+  (cytosol)
   Genes: G_MBLCLPDI_01077

39. 3-oxoacyl-[acyl-carrier-protein] synthase (n-C18:1), EC 2.3.1.179
   H+ + Cis-hexadec-9-enoyl-[acyl-carrier protein] (n-C16:1) + Malonyl-[acyl-carrier protein] → 3-oxo-cis-vacc-11-enoyl-[acyl-carrier protein] + Acyl carrier protein + CO2  (cytosol)
   Genes: G_MBLCLPDI_01083

40. 3-oxoacyl-[acyl-carrier-protein] reductase (n-C18:1), EC 1.1.1.100
   3-oxo-cis-vacc-11-enoyl-[acyl-carrier protein] + H+ + NADPH → (R)-3-hydroxy-cis-vacc-11-enoyl-[acyl-carrier protein] + NADP+  (cytosol)
   Genes: G_MBLCLPDI_00742 or G_MBLCLPDI_01084

41. 3-hydroxyacyl-[acyl-carrier-protein] dehydratase (n-C18:1), EC 4.2.1.61
   (R)-3-hydroxy-cis-vacc-11-enoyl-[acyl-carrier protein] → H2O + Trans-3-cis-11-vacceoyl-[acyl-carrier protein]  (cytosol)
   Genes: G_MBLCLPDI_01081

42. Enoyl-[acyl-carrier-protein] reductase (NADH) (n-C18:1), EC 1.3.1.9
   H+ + NADH + Trans-3-cis-11-vacceoyl-[acyl-carrier protein] → NAD+ + Cis-octadec-11-enoyl-[acyl-carrier protein] (n-C18:1)  (cytosol)
   Genes: G_MBLCLPDI_01077

43. Enoyl-[acyl-carrier-protein] reductase (NADPH) (n-C18:1), EC 1.3.1.10
   H+ + NADPH + Trans-3-cis-11-vacceoyl-[acyl-carrier protein] → NADP+ + Cis-octadec-11-enoyl-[acyl-carrier protein] (n-C18:1)  (cytosol)
   Genes: G_MBLCLPDI_01077

44. Acyl-[acyl-carrier-protein] synthetase  (n-C16:0), EC 6.2.1.20
   Acyl carrier protein + ATP + Hexadecanoate (n-C16:0) → AMP + Palmitoyl-ACP (n-C16:0ACP) + Diphosphate  (cytosol)
   Genes: G_MBLCLPDI_01292

45. Acyl-[acyl-carrier-protein] synthetase  (n-C16:1)
   Acyl carrier protein + ATP + Hexadecenoate (n-C16:1) → AMP + Cis-hexadec-9-enoyl-[acyl-carrier protein] (n-C16:1) + Diphosphate  (cytosol)
   Genes: G_MBLCLPDI_01292

46. Acyl-[acyl-carrier-protein] synthetase  (n-C18:1)
   Acyl carrier protein + ATP + Octadecenoate (n-C18:1) → AMP + Cis-octadec-11-enoyl-[acyl-carrier protein] (n-C18:1) + Diphosphate  (cytosol)
   Genes: G_MBLCLPDI_01292

47. Acyl-[acyl-carrier-protein] synthetase  (n-C18:0), EC 6.2.1.20
   Acyl carrier protein + ATP + Octadecanoate (n-C18:0) → AMP + Octadecanoyl-ACP (n-C18:0ACP) + Diphosphate  (cytosol)
   Genes: G_MBLCLPDI_01292

48. Acyl-[acyl-carrier-protein] synthetase  (n-C12:0), EC 6.2.1.
   Acyl carrier protein + ATP + Dodecanoate (n-C12:0) → AMP + Dodecanoyl-ACP (n-C12:0ACP) + Diphosphate  (cytosol)
   Genes: G_MBLCLPDI_01292

49. Acyl-[acyl-carrier-protein] synthetase  (n-C10:0), EC 6.2.1.20
   Acyl carrier protein + ATP + Decanoate (n-C10:0) → AMP + Decanoyl-ACP (n-C10:0ACP) + Diphosphate  (cytosol)
   Genes: G_MBLCLPDI_01292

50. Acyl-[acyl-carrier-protein] synthetase  (n-C8:0), EC 6.2.1.
   Acyl carrier protein + ATP + Octanoate (n-C8:0) → AMP + Octanoyl-ACP (n-C8:0ACP) + Diphosphate  (cytosol)
   Genes: G_MBLCLPDI_01292

51. Fatty-acyl-ACP hydrolase, EC 3.1.2.21
   H2O + Octanoyl-ACP (n-C8:0ACP) → Acyl carrier protein + H+ + Octanoate (n-C8:0)  (cytosol)

52. Enoyl-[acyl-carrier-protein] reductase (NADPH) (n-C16:1), EC 1.3.1.10
   H+ + NADPH + Trans-3-cis-9-palmitoleoyl-[acyl-carrier protein] → Cis-hexadec-9-enoyl-[acyl-carrier protein] (n-C16:1) + NADP+  (cytosol)
   Genes: G_MBLCLPDI_01077

53. Enoyl-[acyl-carrier-protein] reductase (NADPH) (n-C16:0), EC 1.3.1.10
   H+ + NADPH + Trans-Hexadec-2-enoyl-[acyl-carrier protein] → NADP+ + Palmitoyl-ACP (n-C16:0ACP)  (cytosol)
   Genes: G_MBLCLPDI_01077

54. Enoyl-[acyl-carrier-protein] reductase (NADPH) (n-C14:0), EC 2.3.1.86
   H+ + NADPH + Trans-Tetradec-2-enoyl-[acyl-carrier protein] → Myristoyl-ACP (n-C14:0ACP) + NADP+  (cytosol)
   Genes: G_MBLCLPDI_01077

55. Enoyl-[acyl-carrier-protein] reductase (NADPH) (n-C12:0), EC 2.3.1.86
   H+ + NADPH + Trans-Dodec-2-enoyl-[acyl-carrier protein] → Dodecanoyl-ACP (n-C12:0ACP) + NADP+  (cytosol)
   Genes: G_MBLCLPDI_01077

56. Enoyl-[acyl-carrier-protein] reductase (NADPH) (n-C10:0), EC 2.3.1.86
   H+ + NADPH + Trans-Dec-2-enoyl-[acyl-carrier protein] → Decanoyl-ACP (n-C10:0ACP) + NADP+  (cytosol)
   Genes: G_MBLCLPDI_01077

57. Trans-2-decenoyl-ACP isomerase
   Trans-Dec-2-enoyl-[acyl-carrier protein] ⇌ Cis-dec-3-enoyl-[acyl-carrier protein] (n-C10:1)  (cytosol)

58. 3-oxoacyl-[acyl-carrier-protein] synthase (n-C12:1), EC 2.3.1.41
   Cis-dec-3-enoyl-[acyl-carrier protein] (n-C10:1) + H+ + Malonyl-[acyl-carrier protein] → 3-oxo-cis-dodec-5-enoyl-[acyl-carrier protein] + Acyl carrier protein + CO2  (cytosol)
   Genes: G_MBLCLPDI_01083

59. 3-oxoacyl-[acyl-carrier-protein] reductase (n-C12:1), EC 1.1.1.100
   3-oxo-cis-dodec-5-enoyl-[acyl-carrier protein] + H+ + NADPH → (R)-3-hydroxy-cis-dodec-5-enoyl-[acyl-carrier protein] + NADP+  (cytosol)
   Genes: G_MBLCLPDI_00742 or G_MBLCLPDI_01084

60. 3-hydroxyacyl-[acyl-carrier-protein] dehydratase (n-C12:1), EC 4.2.1.61
   (R)-3-hydroxy-cis-dodec-5-enoyl-[acyl-carrier protein] → H2O + Trans-3-cis-5-dodecenoyl-[acyl-carrier protein]  (cytosol)
   Genes: G_MBLCLPDI_01081

61. Enoyl-[acyl-carrier-protein] reductase (NADH) (n-C12:1), EC 1.3.1.9
   H+ + NADH + Trans-3-cis-5-dodecenoyl-[acyl-carrier protein] → Cis-dodec-5-enoyl-[acyl-carrier protein] (n-C12:1) + NAD+  (cytosol)
   Genes: G_MBLCLPDI_01077

62. 3-oxoacyl-[acyl-carrier-protein] synthase (n-C14:1), EC 2.3.1.41
   Cis-dodec-5-enoyl-[acyl-carrier protein] (n-C12:1) + H+ + Malonyl-[acyl-carrier protein] → 3-oxo-cis-myristol-7-eoyl-[acyl-carrier protein] + Acyl carrier protein + CO2  (cytosol)
   Genes: G_MBLCLPDI_01083

63. 3-oxoacyl-[acyl-carrier-protein] reductase (n-C14:1), EC 1.1.1.100
   3-oxo-cis-myristol-7-eoyl-[acyl-carrier protein] + H+ + NADPH → (R)-3-hydroxy-cis-myristol-7-eoyl-[acyl-carrier protein] + NADP+  (cytosol)
   Genes: G_MBLCLPDI_00742 or G_MBLCLPDI_01084

64. 3-hydroxyacyl-[acyl-carrier-protein] dehydratase (n-C14:1), EC 4.2.1.61
   (R)-3-hydroxy-cis-myristol-7-eoyl-[acyl-carrier protein] → H2O + Trans-3-cis-7-myristoleoyl-[acyl-carrier protein]  (cytosol)
   Genes: G_MBLCLPDI_01081

65. Enoyl-[acyl-carrier-protein] reductase (NADH) (n-C14:1), EC 1.3.1.9
   H+ + NADH + Trans-3-cis-7-myristoleoyl-[acyl-carrier protein] → NAD+ + Cis-tetradec-7-enoyl-[acyl-carrier protein] (n-C14:1)  (cytosol)
   Genes: G_MBLCLPDI_01077

66. Enoyl-[acyl-carrier-protein] reductase (NADPH) (n-C14:1), EC 1.3.1.10
   H+ + NADPH + Trans-3-cis-7-myristoleoyl-[acyl-carrier protein] → NADP+ + Cis-tetradec-7-enoyl-[acyl-carrier protein] (n-C14:1)  (cytosol)
   Genes: G_MBLCLPDI_01077

67. Enoyl-[acyl-carrier-protein] reductase (NADPH) (n-C12:1), EC 1.3.1.10
   H+ + NADPH + Trans-3-cis-5-dodecenoyl-[acyl-carrier protein] → Cis-dodec-5-enoyl-[acyl-carrier protein] (n-C12:1) + NADP+  (cytosol)
   Genes: G_MBLCLPDI_01077

68. Enoyl-[acyl-carrier-protein] reductase (NADPH) (n-C8:0), EC 2.3.1.86
   H+ + NADPH + Trans-Oct-2-enoyl-[acyl-carrier protein] → NADP+ + Octanoyl-ACP (n-C8:0ACP)  (cytosol)
   Genes: G_MBLCLPDI_01077

69. Enoyl-[acyl-carrier-protein] reductase (NADPH) (n-C6:0), EC 2.3.1.86
   H+ + NADPH + Trans-Hex-2-enoyl-[acyl-carrier protein] → Hexanoyl-ACP (n-C6:0ACP) + NADP+  (cytosol)
   Genes: G_MBLCLPDI_01077

70. Enoyl-[acyl-carrier-protein] reductase (NADPH) (n-C4:0), EC 2.3.1.86
   But-2-enoyl-[acyl-carrier protein] + H+ + NADPH → Butyryl-ACP (n-C4:0ACP) + NADP+  (cytosol)
   Genes: G_MBLCLPDI_01077

71. D-alanine-D-alanine ligase (reversible), EC 6.3.2.4
   2 D-Alanine + ATP ⇌ ADP + D-Alanyl-D-alanine + H+ + Phosphate  (cytosol)
   Genes: G_MBLCLPDI_00526

72. UDP-N-acetylmuramoyl-L-alanyl-D-glutamyl-meso-2,6-diaminopimeloyl-D-alanyl-D-alanine synthetase, EC 6.3.2.10
   D-Alanyl-D-alanine + ATP + UDP-N-acetylmuramoyl-L-alanyl-D-gamma-glutamyl-meso-2,6-diaminopimelate → ADP + H+ + Phosphate + UDP-N-acetylmuramoyl-L-alanyl-D-glutamyl-meso-2,6-diaminopimeloyl-D-alanyl-D-alanine  (cytosol)
   Genes: G_MBLCLPDI_00261

73. Phospho-N-acetylmuramoyl-pentapeptide-transferase (meso-2,6-diaminopimelate), EC 2.7.8.13
   Undecaprenyl phosphate + UDP-N-acetylmuramoyl-L-alanyl-D-glutamyl-meso-2,6-diaminopimeloyl-D-alanyl-D-alanine → Undecaprenyl-diphospho-N-acetylmuramoyl-L-alanyl-D-glutamyl-meso-2,6-diaminopimeloyl-D-alanyl-D-alanine + UMP  (cytosol)
   Genes: G_MBLCLPDI_00670

74. UDP-N-acetylglucosamine-N-acetylmuramyl-(pentapeptide)pyrophosphoryl-undecaprenol N-acetylglucosamine transferase, EC 2.4.1.227
   UDP-N-acetyl-D-glucosamine + Undecaprenyl-diphospho-N-acetylmuramoyl-L-alanyl-D-glutamyl-meso-2,6-diaminopimeloyl-D-alanyl-D-alanine → H+ + Undecaprenyl-diphospho-N-acetylmuramoyl-(N-acetylglucosamine)-L-ala-D-glu-meso-2,6-diaminopimeloyl-D-ala-D-ala + UDP  (cytosol)
   Genes: G_MBLCLPDI_00672

75. Fatty-acid-CoA thioesterase (decanoate), EC 3.1.2.2
   Decanoyl-CoA (n-C10:0CoA) + H2O → CoA + Decanoate (n-C10:0) + H+  (cytosol)

76. Fatty-acid-CoA thioesterase (hexadecanoate), EC 3.1.2.2, 3.1.2.22
   H2O + Palmitoyl-CoA (n-C16:0CoA) → CoA + H+ + Hexadecanoate (n-C16:0)  (cytosol)
   Genes: G_MBLCLPDI_00410

77. Fatty-acid-CoA ligase (tetradecanoate transport via vectoral Co-A coupling)
   ATP [cytosol] + CoA [cytosol] + H+ [periplasm] + Tetradecanoate (n-C14:0) [periplasm] → AMP [cytosol] + H+ [cytosol] + Diphosphate [cytosol] + Tetradecanoyl-CoA (n-C14:0CoA) [cytosol]

78. Fatty-acid-CoA thioesterase (tetradecanoate), EC 3.1.2.2
   H2O + Tetradecanoyl-CoA (n-C14:0CoA) → CoA + H+ + Tetradecanoate (n-C14:0)  (cytosol)
   Genes: G_MBLCLPDI_00410

79. Fatty-acid-CoA ligase (tetradecenoate transport via vectoral Co-A coupling)
   ATP [cytosol] + CoA [cytosol] + H+ [periplasm] + Tetradecenoate (n-C14:1) [periplasm] → AMP [cytosol] + H+ [cytosol] + Diphosphate [cytosol] + Tetradecenoyl-CoA (n-C14:1CoA) [cytosol]

80. Fatty-acid-CoA thioesterase (tetradecenoate)
   H2O + Tetradecenoyl-CoA (n-C14:1CoA) → CoA + H+ + Tetradecenoate (n-C14:1)  (cytosol)

81. Fatty-acid-CoA ligase (hexadecenoate transport via vectoral Co-A coupling)
   ATP [cytosol] + CoA [cytosol] + H+ [periplasm] + Hexadecenoate (n-C16:1) [periplasm] → AMP [cytosol] + H+ [cytosol] + Hexadecenoyl-CoA (n-C16:1CoA) [cytosol] + Diphosphate [cytosol]

82. Fatty-acid-CoA thioesterase (hexadecenoate)
   H2O + Hexadecenoyl-CoA (n-C16:1CoA) → CoA + H+ + Hexadecenoate (n-C16:1)  (cytosol)
   Genes: G_MBLCLPDI_00410

83. Glucosamine-1-phosphate N-acetyltransferase, EC 2.3.1.157, 2.3.1.4
   Acetyl-CoA + D-Glucosamine 1-phosphate → N-Acetyl-D-glucosamine 1-phosphate + CoA + H+  (cytosol)
   Genes: G_MBLCLPDI_00238

84. UDP-N-acetylglucosamine diphosphorylase, EC 2.7.7.23
   N-Acetyl-D-glucosamine 1-phosphate + H+ + UTP → Diphosphate + UDP-N-acetyl-D-glucosamine  (cytosol)
   Genes: G_MBLCLPDI_00238

85. UDP-N-acetylglucosamine 1-carboxyvinyltransferase, EC 2.5.1.7
   Phosphoenolpyruvate + UDP-N-acetyl-D-glucosamine → Phosphate + UDP-N-acetyl-3-O-(1-carboxyvinyl)-D-glucosamine  (cytosol)
   Genes: G_MBLCLPDI_00250 or G_MBLCLPDI_00519

86. UDP-N-acetylenolpyruvoylglucosamine reductase, EC 1.3.1.98
   H+ + NADPH + UDP-N-acetyl-3-O-(1-carboxyvinyl)-D-glucosamine → NADP+ + UDP-N-acetylmuramate  (cytosol)
   Genes: G_MBLCLPDI_00444

87. UDP-N-acetylmuramoyl-L-alanine synthetase, EC 6.3.2.8
   L-Alanine + ATP + UDP-N-acetylmuramate → ADP + H+ + Phosphate + UDP-N-acetylmuramoyl-L-alanine  (cytosol)
   Genes: G_MBLCLPDI_01385

88. UDP-N-acetylmuramoyl-L-alanyl-D-glutamate synthetase, EC 6.3.2.9
   ATP + D-Glutamate + UDP-N-acetylmuramoyl-L-alanine → ADP + H+ + Phosphate + UDP-N-acetylmuramoyl-L-alanyl-D-glutamate  (cytosol)
   Genes: G_MBLCLPDI_00671

89. UDP-N-acetylmuramoyl-L-alanyl-D-glutamyl-meso-2,6-diaminopimelate synthetase, EC 6.3.2.13
   Meso-2,6-Diaminoheptanedioate + ATP + UDP-N-acetylmuramoyl-L-alanyl-D-glutamate → ADP + H+ + Phosphate + UDP-N-acetylmuramoyl-L-alanyl-D-gamma-glutamyl-meso-2,6-diaminopimelate  (cytosol)
   Genes: G_MBLCLPDI_00499 or G_MBLCLPDI_02102

90. UTP-glucose-1-phosphate uridylyltransferase (irreversible), EC 2.7.7.64, 2.7.7.9
   D-Glucose 1-phosphate + H+ + UTP → Diphosphate + UDPglucose  (cytosol)
   Genes: G_MBLCLPDI_00403

91. Glutamine-fructose-6-phosphate transaminase, EC 2.6.1.16
   D-Fructose 6-phosphate + L-Glutamine → D-Glucosamine 6-phosphate + L-Glutamate  (cytosol)
   Genes: G_MBLCLPDI_00451

92. Phosphoglucosamine mutase, EC 5.4.2.10
   D-Glucosamine 1-phosphate ⇌ D-Glucosamine 6-phosphate  (cytosol)
   Genes: G_MBLCLPDI_00450

93. Glutamate racemase, EC 5.1.1.3
   D-Glutamate ⇌ L-Glutamate  (cytosol)
   Genes: G_MBLCLPDI_00591

94. Myo-inositol 1-phosphatase, EC 3.1.3.25
   H2O + 1D-myo-Inositol 1-phosphate → Myo-Inositol + Phosphate  (cytosol)
   Genes: G_MBLCLPDI_00718

95. Murein polymerizing transglycosylase
   2 Undecaprenyl-diphospho-N-acetylmuramoyl-(N-acetylglucosamine)-L-ala-D-glu-meso-2,6-diaminopimeloyl-D-ala-D-ala → 2 H+ + Two linked disacharide pentapeptide murein units (uncrosslinked, middle of chain) + 2 Undecaprenyl diphosphate  (extracellular space)
   Genes: G_MBLCLPDI_01404

96. Murein crosslinking transpeptidase 1A:(A2pm->D-ala) (periplasm)
   Two linked disacharide pentapeptide murein units (uncrosslinked, middle of chain) → D-Alanine + Two disacharide linked murein units, pentapeptide crosslinked tetrapeptide (A2pm->D-ala) (middle of chain)  (extracellular space)
   Genes: G_MBLCLPDI_01404

97. Murein crosslinking transpeptidase 1B:(A2pm->A2pm) (periplasm)
   Two linked disacharide pentapeptide murein units (uncrosslinked, middle of chain) → D-Alanyl-D-alanine + Two disacharide linked murein units, pentapeptide corsslinked tripeptide (A2pm->A2pm) (middle of chain)  (extracellular space)
   Genes: G_MBLCLPDI_01404

98. Murein polymerizing transglycosylase 2 (three linked units)
   Two linked disacharide pentapeptide murein units (uncrosslinked, middle of chain) + Undecaprenyl-diphospho-N-acetylmuramoyl-(N-acetylglucosamine)-L-ala-D-glu-meso-2,6-diaminopimeloyl-D-ala-D-ala → H+ + Three linked disacharide pentapeptide murein units (uncrosslinked, middle of chain) + Undecaprenyl diphosphate  (extracellular space)
   Genes: G_MBLCLPDI_01404

99. Murein crosslinking transpeptidase 1A:(A2pm->D-ala) (periplasm)
   Three linked disacharide pentapeptide murein units (uncrosslinked, middle of chain) → 2 D-Alanine + Three disacharide linked murein units (pentapeptide crosslinked tetrapeptide (A2pm->D-ala) tetrapeptide corsslinked tetrapeptide (A2pm->D-ala)) (middle of chain)  (extracellular space)
   Genes: G_MBLCLPDI_01404

100. DTDP-4-dehydrorhamnose reductase, EC 1.1.1.133
   DTDP-4-dehydro-6-deoxy-L-mannose + H+ + NADPH → DTDP-L-rhamnose + NADP+  (cytosol)
   Genes: G_MBLCLPDI_01180

101. Undecaprenyl-diphosphatase
   H2O + Undecaprenyl diphosphate → H+ + Phosphate + Undecaprenyl phosphate  (cytosol)

Genes: G_MBLCLPDI_01081, G_MBLCLPDI_00742, G_MBLCLPDI_01084, G_MBLCLPDI_01083, G_MBLCLPDI_01292, G_MBLCLPDI_00526, G_MBLCLPDI_01077, G_MBLCLPDI_00410, G_MBLCLPDI_00238, G_MBLCLPDI_00403, G_MBLCLPDI_00451, G_MBLCLPDI_00591, G_MBLCLPDI_01404, G_MBLCLPDI_00718, G_MBLCLPDI_00670, G_MBLCLPDI_00450, G_MBLCLPDI_01180, G_MBLCLPDI_00499, G_MBLCLPDI_02102, G_MBLCLPDI_00250, G_MBLCLPDI_00519, G_MBLCLPDI_00672, G_MBLCLPDI_00671, G_MBLCLPDI_01385, G_MBLCLPDI_00444, G_MBLCLPDI_00261